KBase model GCF_000022265.1: Folate biosynthesis
Organism: Geotalea daltonii FRC-32
13 reactions and 8 genes.
The model file names no subsystems; reactions are grouped by the subsystem or pathway that their identifiers have in BiGG, VMH, KEGG or MetaCyc, so a group may be only a fragment of its pathway.

1. chorismate:L-glutamine aminotransferase, EC 2.6.1.85
   L-Glutamine + Chorismate ⇌ L-Glutamate + ADC  (cytosol)
   Genes: GEOB_RS17105 or GEOB_RS17105 or GEOB_RS06460

2. 7,8-dihydropteroate:L-glutamate ligase (ADP-forming), EC 6.3.2.12, 6.3.2.17
   ATP + L-Glutamate + Dihydropteroate → ADP + Phosphate + H+ + Dihydrofolate  (cytosol)
   Genes: GEOB_RS09290

3. Tetrahydrofolate:L-glutamate gamma-ligase (ADP-forming), EC 6.3.2.17
   ATP + L-Glutamate + Tetrahydrofolate → ADP + Phosphate + H+ + THF-L-glutamate  (cytosol)
   Genes: GEOB_RS09290

4. 4-amino-4-deoxychorismate pyruvate-lyase, EC 4.1.3.38
   ADC → Pyruvate + H+ + ABEE  (cytosol)
   Genes: GEOB_RS06460

5. 2-amino-4-hydroxy-6-hydroxymethyl-7,8-dihydropteridine-diphosphate:4-aminobenzoate 2-amino-4-hydroxydihydropteridine-6-methenyltransferase, EC 2.5.1.15
   ABEE + 2-Amino-4-hydroxy-6-hydroxymethyl-7-8-dihydropteridinediphosphate → PPi + H+ + Dihydropteroate  (cytosol)
   Genes: GEOB_RS17015

6. 2-amino-4-hydroxy-6-hydroxymethyl-7,8-dihydropteridine:4-aminobenzoate 2-amino-4-hydroxydihydropteridine-6-methenyltransferase, EC 2.5.1.15
   ABEE + 6-hydroxymethyl dihydropterin ⇌ H2O + Dihydropteroate  (cytosol)
   Genes: GEOB_RS17015

7. GTP 8,9-hydrolase, EC 3.5.4.16
   H2O + GTP → Formamidopyrimidine nucleoside triphosphate  (cytosol)
   Genes: GEOB_RS03480

8. formamidopyrimidine nucleoside triphosphate amidohydrolase, EC 3.5.4.16
   H2O + Formamidopyrimidine nucleoside triphosphate ⇌ Formate + H+ + 2,5-Diaminopyrimidine nucleoside triphosphate  (cytosol)
   Genes: GEOB_RS03480

9. 2,5-Diaminopyrimidine nucleoside triphosphate mutase, EC 3.5.4.16
   2,5-Diaminopyrimidine nucleoside triphosphate ⇌ 2,5-Diamino-6-(5'-triphosphoryl-3',4'-trihydroxy-2'-oxopentyl)- amino-4-oxopyrimidine  (cytosol)
   Genes: GEOB_RS03480

10. 2-Amino-4-hydroxy-6-(erythro-1,2,3-trihydroxypropyl) dihydropteridine triphosphate hydrolase, EC 3.5.4.16
   2,5-Diamino-6-(5'-triphosphoryl-3',4'-trihydroxy-2'-oxopentyl)- amino-4-oxopyrimidine → H2O + 7,8-Dihydroneopterin 3'-triphosphate  (cytosol)
   Genes: GEOB_RS03480

11. 2-Amino-4-hydroxy-6-(erythro-1,2,3-trihydroxypropyl) dihydropteridine triphosphate phosphohydrolase (alkaline optimum), EC 3.1.3.1
   3 H2O + 7,8-Dihydroneopterin 3'-triphosphate → 3 Phosphate + 3 H+ + Dihydroneopterin  (cytosol)
   Genes: GEOB_RS16520 and GEOB_RS06020

12. 2-amino-4-hydroxy-6-(D-erythro-1,2,3-trihydroxypropyl)-7,8-dihydropteridine glycolaldehyde-lyase, EC 4.1.2.25
   Dihydroneopterin → Glycolaldehyde + 6-hydroxymethyl dihydropterin  (cytosol)

13. ATP:2-amino-4-hydroxy-6-hydroxymethyl-7,8-dihydropteridine 6'-pyrophosphotransferase, EC 2.7.6.3
   ATP + 6-hydroxymethyl dihydropterin ⇌ AMP + H+ + 2-Amino-4-hydroxy-6-hydroxymethyl-7-8-dihydropteridinediphosphate  (cytosol)
   Genes: GEOB_RS04535

Genes: GEOB_RS17015, GEOB_RS03480, GEOB_RS04535, GEOB_RS16520, GEOB_RS06020, GEOB_RS06460, GEOB_RS17105, GEOB_RS09290